# Cardiolipin Biosynthesis CL(14:0/i-16:0/18:0/22:0) (SMP0203603)

Organism: Homo sapiens
Category: Metabolite Pathway / Metabolic

## Description
Cardiolipin (CL) is an important component of the inner mitochondrial membrane where it constitutes about 20% of the total lipid composition. It is essential for the optimal function of numerous enzymes that are involved in mitochondrial energy metabolism (Wikipedia). Cardiolipin biosynthesis occurs mainly in the mitochondria, but there also exists an alternative synthesis route for CDP-diacylglycerol that takes place in the endoplasmic reticulum. This second route may supplement this pathway. All membrane-localized enzymes are coloured dark green in the image. First, dihydroxyacetone phosphate (or glycerone phosphate) from glycolysis is used by the cytosolic enzyme glycerol-3-phosphate dehydrogenase [NAD(+)] to synthesize sn-glycerol 3-phosphate. Second, the mitochondrial outer membrane enzyme glycerol-3-phosphate acyltransferase esterifies an acyl-group to the sn-1 position of sn-glycerol 3-phosphate to form 1-acyl-sn-glycerol 3-phosphate (lysophosphatidic acid or LPA). Third, the enzyme 1-acyl-sn-glycerol-3-phosphate acyltransferase converts LPA into phosphatidic acid (PA or 1,2-diacyl-sn-glycerol 3-phosphate) by esterifying an acyl-group to the sn-2 position of the glycerol backbone. PA is then transferred to the inner mitochondrial membrane to continue cardiolipin synthesis. Fourth, magnesium-dependent phosphatidate cytidylyltransferase catalyzes the conversion of PA into CDP-diacylglycerol. Fifth, CDP-diacylglycerol--glycerol-3-phosphate 3-phosphatidyltransferase synthesizes phosphatidylglycerophosphate (PGP). Sixth, phosphatidylglycerophosphatase and protein-tyrosine phosphatase dephosphorylates PGP to form phosphatidylglycerol (PG). Last, cardiolipin synthase catalyzes the synthesis of cardiolipin by transferring a phosphatidyl group from a second CDP-diacylglycerol to PG. It requires a divalent metal cation cofactor.

## Reactions among these elements
1. Dihydroxyacetone phosphate + NADH => Glycerol 3-phosphate + NAD; catalysed by Glycerol-3-phosphate dehydrogenase [NAD(+)], cytoplasmic (GPD1)
2. Tetradecanoyl-CoA  + Glycerol 3-phosphate => Coenzyme A + LysoPA(14:0/0:0); catalysed by Glycerol-3-phosphate acyltransferase (GPAM), glycerol-3-phosphate acyltransferase

## Proteins
Glycerol-3-phosphate dehydrogenase [NAD(+)], cytoplasmic (GPD1, P21695); 1-Acyl-sn-glycerol-3-phosphate acyltransferase epsilon (AGPAT5, Q9NUQ2); Phosphatidate cytidylyltransferase 2 (CDS2, O95674); CDP-diacylglycerol--glycerol-3-phosphate 3-phosphatidyltransferase, mitochondrial (PGS1, Q32NB8); Phosphatidylglycerophosphatase and protein-tyrosine phosphatase 1 (PTPMT1, Q8WUK0); Cardiolipin synthase (CRLS1, Q9UJA2); Glycerol-3-phosphate acyltransferase

## Genes in the diagram
GPAM

## Metabolites
CDP-DG(18:0/22:0); Coenzyme A; Cytidine monophosphate; Cytidine triphosphate; Dihydroxyacetone phosphate; Glycerol 3-phosphate; Hydrogen Ion; Isohexadecanoyl-CoA; LysoPA(14:0/0:0); NAD; NADH; PG(16:0/16:0); Phosphate; Pyrophosphate; Tetradecanoyl-CoA ; Water

## References
PMID 16678169, PMID 21173190, PMID 22409430, PMID 18238778, PMID 16460752, PMID 24549054, PMID 7772607, PMID 14702039, PMID 17974005